Pathway: Starch and sucrose metabolism - Arthrobacter sp. YC-RL1
KEGG pathway ary00500
Organism: Arthrobacter sp. YC-RL1 (Prokaryotes > Bacteria > Actinomycetota > Arthrobacter)
The steps and any description are KEGG's general ones. This genome's genes are matched to them by orthology.
Class: Metabolism > Carbohydrate metabolism

Reactions:
  D-Glucose 1-phosphate => UDP-glucose. UTP + D-Glucose 1-phosphate <=> Diphosphate + UDP-glucose (R00289, EC 2.7.7.9). Catalysed by UTP--glucose-1-phosphate uridylyltransferase: ATC04_10615.
  D-Glucose 1-phosphate <=> D-Glucose 6-phosphate (R08639, EC 5.4.2.2). Catalysed by phosphoglucomutase: ATC04_00355.
  D-Glucose => D-Glucose 6-phosphate. ATP + D-Glucose <=> ADP + D-Glucose 6-phosphate (R00299, EC 2.7.1.2). Catalysed by glucokinase: ATC04_01145, ATC04_01620, ATC04_13605.
  D-Glucose 6-phosphate <=> D-Fructose 6-phosphate (R00771, EC 5.3.1.9). Catalysed by glucose-6-phosphate isomerase: ATC04_08250.
  UDP-glucose + D-Glucose 6-phosphate => alpha,alpha'-Trehalose 6-phosphate. UDP-glucose + alpha-D-Glucose 6-phosphate <=> UDP + alpha,alpha'-Trehalose 6-phosphate (R02737, EC 2.4.1.15). Catalysed by trehalose 6-phosphate synthase: ATC04_15385.
  alpha,alpha'-Trehalose 6-phosphate => alpha,alpha-Trehalose. alpha,alpha'-Trehalose 6-phosphate + H2O <=> alpha,alpha-Trehalose + Orthophosphate (R02778, EC 3.1.3.12). Catalysed by trehalose 6-phosphate phosphatase: ATC04_15390.
  Cellobiose => D-Glucose. Cellobiose + H2O <=> 2 D-Glucose (R00306, EC 3.2.1.21). Catalysed by beta-glucosidase: ATC04_15790.
  Cellodextrin => Cellobiose + D-Glucose. Cellodextrin + (n-2) H2O <=> (n-2) D-Glucose + Cellobiose (R02887, EC 3.2.1.21). Catalysed by beta-glucosidase: ATC04_15790.
  Maltose => D-Glucose. Maltose + H2O <=> 2 D-Glucose (R00028, EC 3.2.1.20). Catalysed by alpha-glucosidase: ATC04_01890, ATC04_11555.
  Sucrose => D-Glucose + D-Fructose. Sucrose + H2O <=> D-Fructose + D-Glucose (R00801, EC 3.2.1.20). Catalysed by alpha-glucosidase: ATC04_01890, ATC04_11555.
  D-Fructose => D-Fructose 6-phosphate. ATP + D-Fructose <=> ADP + D-Fructose 6-phosphate (R00760, EC 2.7.1.4). Catalysed by fructokinase: ATC04_00460, ATC04_03965.
  beta-D-Glucoside => D-Glucose. beta-D-Glucoside + H2O <=> D-Glucose + ROH (R03527, EC 3.2.1.21). Catalysed by beta-glucosidase: ATC04_15790.
